Organism: Escherichia coli
Category: Metabolic

Summary
Phospholipids are membrane components in E. coli. The major phospholipids of E. coli are phosphatidylethanolamine, phosphatidylglycerol and cardiolipin. All phospholipids contain sn-glycerol-3-phosphate esterified with fatty acids at the sn-1 and sn-2 positions. The reaction starts from a glycerone phosphate (dihydroxyacetone phosphate) produced in glycolysis. The glycerone phosphate is transformed to a sn-glycerol 3-phosphate (glycerol 3 phosphate) by NADPH driven glycerol-3-phosphate dehydrogenase. Sn-glycerol 3-phosphate is transformed to a 1-acyl-sn-glycerol 3-phosphate(1-oleyl-2-lyso-phosphatidate , 1-palmitoylglycerol 3-phosphate , 1-stearoyl-sn-glycerol 3-phosphate). This can be achieve by a sn-glycerol-3-phosphate 1-0-acyltransferase that interacts either with a long-chain acyl-CoA or with an acyl-[acp]. The 1-acyl-sn-glycerol 3-phosphate is transformed into a 1,2-diacyl-sn-glycerol 3-phosphate through a 1-acylglycerol-3-phosphate O-acyltransferase. This compound is then converted into a CPD-diacylglycerol through a CTP (phosphatidate cytididyltransferase. CPD-diacylglycerol can be transformed either to a L-1-phosphatidylserine or a L-1-phosphatidylglycerol-phosphate through a phosphatidylserine synthase or a phosphatidylglycerophosphate synthase respectively. The L-1-phosphatidylserine transforms into L-1-phosphatidylethanolamine through a phosphatidylserine decarboxylase, o the other hand L-1-phosphatidylglycerol-phosphate gets transformed into a L-1-phosphatidyl-glycerol through a phosphatidylglycerophosphatase. These 2 products combines produce a cardiolipin and a ethanolamine. The L-1 phosphatidyl-glycerol can also interact with cardiolipin synthase resulting in a glycerol and a cardiolipin.

Reactions among these elements
1. Dihydroxyacetone phosphate + Hydrogen Ion + NADPH => NADP + Glycerol 3-phosphate; catalysed by glycerol-3-phosphate dehydrogenase (aerobic) (gpsA)
2. CDP-DG(15:1(9Z)/15:1(11Z)) + Glycerol 3-phosphate => PGP(15:1(9Z)/15:1(11Z)) + Hydrogen Ion + Cytidine monophosphate; catalysed by CDP-diacylglycerol--glycerol-3-phosphate 3-phosphatidyltransferase

Proteins
Glycerol-3-phosphate dehydrogenase [NAD(P)+] (gpsA, P0A6S7); Glycerol-3-phosphate acyltransferase (plsB, P0A7A7); 1-acyl-sn-glycerol-3-phosphate acyltransferase (plsC, P26647); Phosphatidate cytidylyltransferase (cdsA, P0ABG1); CDP-diacylglycerol--serine O-phosphatidyltransferase (pssA, P23830); Phosphatidylserine decarboxylase proenzyme (psd, P0A8K1); CDP-diacylglycerol--glycerol-3-phosphate 3-phosphatidyltransferase (pgsA, P0ABF8); Phosphatidylglycerophosphatase B (pgpB, P0A924); Phosphatidylglycerophosphatase A (pgpA, P18200); Cardiolipin synthase C (clsC, P75919)

Metabolites
Carbon dioxide; CDP-DG(15:1(9Z)/15:1(11Z)); Coenzyme A; Cytidine monophosphate; Cytidine triphosphate; DG(15:1(9Z)/15:1(11Z)/0:0); Dihydroxyacetone phosphate; Ethanolamine; Glycerol 3-phosphate; Hydrogen Ion; L-Serine; LysoPA(15:1(9Z)/0:0); NADP; NADPH; PE(15:1(9Z)/15:1(11Z)); PG(15:1(9Z)/15:1(11Z)); PGP(15:1(9Z)/15:1(11Z)); Phosphate; PS(15:1(9Z)/15:1(11Z)); Pyrophosphate; Water

References
PMID 26443744

Pathway: Phospholipid Biosynthesis CL(15:1(9Z)/15:1(11Z)/15:1(9Z)/15:1(11Z)) (PW755171)